One subsystem of reduced_model_S23 (LewisLabUCSD/iCHO3K), a genome-scale metabolic model of an organism or community that the file does not name: 22 reactions and 22 genes.

1. beta-N-acetylglucosaminylglycopeptide beta-1,4-galactosyltransferase, Golgi
   2 udpgalactose + core4 g → 2 H+ + 2 udp c9h11n2o12p2 + keratan sulfate ii biosynthesis, precursor 1  (Golgi apparatus)
   Genes: B4galt5 or B4galt1 or B4galt3 or B4galt2 or B4galt4

2. beta-galactoside alpha-2,3-sialyltransferase
   cmp-n-acetylneuraminate + keratan sulfate ii biosynthesis, precursor 1 → H+ + cmp c9h12n3o8p + keratan sulfate ii boisynthesis, precursor 2  (Golgi apparatus)
   Genes: St3gal4 or LOC100754088 or St3gal2 or LOC113830741

3. N-acetyllactosaminide beta-1,3-N-acetylglucosaminyltransferase, Golgi apparatus
   udp-n-acetyl-d-glucosamine + keratan sulfate ii boisynthesis, precursor 2 → H+ + udp c9h11n2o12p2 + keratan sulfate ii biosynthesis, precursor 3  (Golgi apparatus)
   Genes: B3gnt2 or B3gnt4 or B4gat1 or B3gnt7 or B3gntl1 or B3gnt3 or B3gnt8 or B3gnt9

4. beta-N-acetylglucosaminylglycopeptide beta-1,4-galactosyltransferase, Golgi
   udpgalactose + keratan sulfate ii biosynthesis, precursor 3 → H+ + udp c9h11n2o12p2 + keratan sulfate ii biosynthesis, precursor 4  (Golgi apparatus)
   Genes: B4galt5 or B4galt1 or B4galt3 or B4galt2 or B4galt4

5. N-acetyllactosaminide beta-1,3-N-acetylglucosaminyltransferase, Golgi apparatus
   udp-n-acetyl-d-glucosamine + keratan sulfate ii biosynthesis, precursor 4 → H+ + udp c9h11n2o12p2 + keratan sulfate ii biosynthesis, precursor 5  (Golgi apparatus)
   Genes: B3gnt2 or B3gnt4 or B4gat1 or B3gnt7 or B3gntl1 or B3gnt3 or B3gnt8 or B3gnt9

6. galactose/N-acetylglucosamine 6-O-sulfotransferase, Golgi apparatus
   keratan sulfate ii biosynthesis, precursor 5 + 3'-phosphoadenosine 5'-phosphosulfate; (2r,3s,4r,5r)-5-(6-amino-9h-purin-9-yl)-4-hydroxy-2-({[(sulfonatooxy)phosphinato]oxy}methyl)oxolan-3-yl phosphate → H+ + keratan sulfate ii biosynthesis, precursor 6 + adenosine 3',5'-bismonophosphate  (Golgi apparatus)
   Genes: Chst2 or Chst4 or Chst6

7. beta-N-acetylglucosaminylglycopeptide beta-1,4-galactosyltransferase, Golgi
   udpgalactose + keratan sulfate ii biosynthesis, precursor 6 → H+ + udp c9h11n2o12p2 + keratan sulfate ii biosynthesis, precursor 7  (Golgi apparatus)
   Genes: B4galt5 or B4galt1 or B4galt3 or B4galt2 or B4galt4

8. N-acetyllactosaminide beta-1,3-N-acetylglucosaminyltransferase, Golgi apparatus
   udp-n-acetyl-d-glucosamine + keratan sulfate ii biosynthesis, precursor 7 → H+ + udp c9h11n2o12p2 + keratan sulfate ii biosynthesis, precursor 8  (Golgi apparatus)
   Genes: B3gnt2 or B3gnt4 or B4gat1 or B3gnt7 or B3gntl1 or B3gnt3 or B3gnt8 or B3gnt9

9. galactose/N-acetylglucosamine 6-O-sulfotransferase, Golgi apparatus
   keratan sulfate ii biosynthesis, precursor 8 + 3'-phosphoadenosine 5'-phosphosulfate; (2r,3s,4r,5r)-5-(6-amino-9h-purin-9-yl)-4-hydroxy-2-({[(sulfonatooxy)phosphinato]oxy}methyl)oxolan-3-yl phosphate → H+ + keratan sulfate ii biosynthesis, precursor 9 + adenosine 3',5'-bismonophosphate  (Golgi apparatus)
   Genes: Chst2 or Chst4 or Chst6

10. beta-N-acetylglucosaminylglycopeptide beta-1,4-galactosyltransferase, Golgi
   udpgalactose + keratan sulfate ii biosynthesis, precursor 9 → H+ + udp c9h11n2o12p2 + keratan sulfate ii biosynthesis, precursor 10  (Golgi apparatus)
   Genes: B4galt5 or B4galt1 or B4galt3 or B4galt2 or B4galt4

11. galactose/N-acetylglucosamine 6-O-sulfotransferase, Golgi apparatus
   keratan sulfate ii biosynthesis, precursor 10 + 3'-phosphoadenosine 5'-phosphosulfate; (2r,3s,4r,5r)-5-(6-amino-9h-purin-9-yl)-4-hydroxy-2-({[(sulfonatooxy)phosphinato]oxy}methyl)oxolan-3-yl phosphate → H+ + adenosine 3',5'-bismonophosphate + keratan sulfate ii (core 4-linked)  (Golgi apparatus)
   Genes: Chst1 or Chst3

12. beta-galactoside alpha-2,3-sialyltransferase (core 2)
   cmp-n-acetylneuraminate + core2 g → H+ + cmp c9h12n3o8p + keratan sulfate ii biosynthesis, precursor 1  (Golgi apparatus)
   Genes: St3gal4 or LOC100754088 or St3gal2 or LOC113830741

13. beta-N-acetylglucosaminylglycopeptide beta-1,4-galactosyltransferase, Golgi
   udpgalactose + keratan sulfate ii biosynthesis, precursor 1 → H+ + udp c9h11n2o12p2 + keratan sulfate ii biosynthesis, precursor 2  (Golgi apparatus)
   Genes: B4galt5 or B4galt1 or B4galt3 or B4galt2 or B4galt4

14. N-acetyllactosaminide beta-1,3-N-acetylglucosaminyltransferase, Golgi apparatus
   udp-n-acetyl-d-glucosamine + keratan sulfate ii biosynthesis, precursor 2 → H+ + udp c9h11n2o12p2 + keratan sulfate ii biosynthesis, precursor 3  (Golgi apparatus)
   Genes: B3gnt2 or B3gnt4 or B4gat1 or B3gnt7 or B3gntl1 or B3gnt3 or B3gnt8 or B3gnt9

15. beta-N-acetylglucosaminylglycopeptide beta-1,4-galactosyltransferase, Golgi
   udpgalactose + keratan sulfate ii biosynthesis, precursor 3 → H+ + udp c9h11n2o12p2 + keratan sulfate ii biosynthesis, precursor 4  (Golgi apparatus)
   Genes: B4galt5 or B4galt1 or B4galt3 or B4galt2 or B4galt4

16. N-acetyllactosaminide beta-1,3-N-acetylglucosaminyltransferase, Golgi apparatus
   udp-n-acetyl-d-glucosamine + keratan sulfate ii biosynthesis, precursor 4 → H+ + udp c9h11n2o12p2 + keratan sulfate ii biosynthesis, precursor 5  (Golgi apparatus)
   Genes: B3gnt2 or B3gnt4 or B4gat1 or B3gnt7 or B3gntl1 or B3gnt3 or B3gnt8 or B3gnt9

17. galactose/N-acetylglucosamine 6-O-sulfotransferase, Golgi apparatus
   keratan sulfate ii biosynthesis, precursor 5 + 3'-phosphoadenosine 5'-phosphosulfate; (2r,3s,4r,5r)-5-(6-amino-9h-purin-9-yl)-4-hydroxy-2-({[(sulfonatooxy)phosphinato]oxy}methyl)oxolan-3-yl phosphate → H+ + keratan sulfate ii biosynthesis, precursor 6 + adenosine 3',5'-bismonophosphate  (Golgi apparatus)
   Genes: Chst2 or Chst4 or Chst6

18. beta-N-acetylglucosaminylglycopeptide beta-1,4-galactosyltransferase, Golgi
   udpgalactose + keratan sulfate ii biosynthesis, precursor 6 → H+ + udp c9h11n2o12p2 + keratan sulfate ii biosynthesis, precursor 7  (Golgi apparatus)
   Genes: B4galt5 or B4galt1 or B4galt3 or B4galt2 or B4galt4

19. N-acetyllactosaminide beta-1,3-N-acetylglucosaminyltransferase, Golgi apparatus
   udp-n-acetyl-d-glucosamine + keratan sulfate ii biosynthesis, precursor 7 → H+ + udp c9h11n2o12p2 + keratan sulfate ii biosynthesis, precursor 8  (Golgi apparatus)
   Genes: B3gnt2 or B3gnt4 or B4gat1 or B3gnt7 or B3gntl1 or B3gnt3 or B3gnt8 or B3gnt9

20. galactose/N-acetylglucosamine 6-O-sulfotransferase, Golgi apparatus
   keratan sulfate ii biosynthesis, precursor 8 + 3'-phosphoadenosine 5'-phosphosulfate; (2r,3s,4r,5r)-5-(6-amino-9h-purin-9-yl)-4-hydroxy-2-({[(sulfonatooxy)phosphinato]oxy}methyl)oxolan-3-yl phosphate → H+ + keratan sulfate ii biosynthesis, precursor 9 + adenosine 3',5'-bismonophosphate  (Golgi apparatus)
   Genes: Chst2 or Chst4 or Chst6

21. beta-N-acetylglucosaminylglycopeptide beta-1,4-galactosyltransferase, Golgi
   udpgalactose + keratan sulfate ii biosynthesis, precursor 9 → H+ + udp c9h11n2o12p2 + keratan sulfate ii biosynthesis, precursor 10  (Golgi apparatus)
   Genes: B4galt5 or B4galt1 or B4galt3 or B4galt2 or B4galt4

22. galactose/N-acetylglucosamine 6-O-sulfotransferase, Golgi apparatus
   keratan sulfate ii biosynthesis, precursor 10 + 3'-phosphoadenosine 5'-phosphosulfate; (2r,3s,4r,5r)-5-(6-amino-9h-purin-9-yl)-4-hydroxy-2-({[(sulfonatooxy)phosphinato]oxy}methyl)oxolan-3-yl phosphate → H+ + adenosine 3',5'-bismonophosphate + keratan sulfate ii (core 2-linked)  (Golgi apparatus)
   Genes: Chst1 or Chst3

Genes: B3gnt2, B3gnt4, B4gat1, B3gnt7, B3gntl1, B3gnt3, B3gnt8, B3gnt9, B4galt5, B4galt1, B4galt3, B4galt2, B4galt4, St3gal4, LOC100754088, St3gal2, LOC113830741, Chst2, Chst4, Chst6, Chst1, Chst3

Subsystem: KERATAN SULFATE SYNTHESIS